AGORA 1.03 Fusobacterium gonidiaformans ATCC 25563: Pyrimidine synthesis
Organism: Fusobacterium gonidiaformans ATCC 25563
15 reactions and 19 genes.

- 2 ATP + L-glutamine + H2O + Bicarbonate => 2 ADP + Carbamoyl phosphate + L-glutamate(1-) + 2 H+ + phosphate in the cytosol. Carbamoyl-Phosphate Synthase (Glutamine-Hydrolysing) (EC 6.3.5.5), encoded by (469615.3.peg.1168 and 469615.3.peg.1169) or (469615.3.peg.1506 and 469615.3.peg.1507).
- L-aspartate(1-) + Carbamoyl phosphate => N-Carbamoyl-L-aspartate + H+ + phosphate in the cytosol. aspartate carbamoyltransferase (EC 2.1.3.2), encoded by 469615.3.peg.702.
- (S)-dihydroorotate + H2O <=> N-Carbamoyl-L-aspartate + H+ in the cytosol. Dihydroorotase (EC 3.5.2.3), encoded by 469615.3.peg.706.
- ATP + L-glutamine + H2O + UTP => ADP + CTP + L-glutamate(1-) + 2 H+ + phosphate in the cytosol. CTP Synthase (Glutamine) (EC 6.3.4.2), no gene assigned.
- (S)-dihydroorotate + Ubiquinone-8 => Orotate + Ubiquinol-8 in the cytosol. dihydoorotic acid dehydrogenase (quinone8), encoded by 469615.3.peg.703 and 469615.3.peg.704.
- Orotate + 5-Phospho-alpha-D-ribose 1-diphosphate => Orotidine 5-phosphate + Diphosphate in the cytosol. Orotidine-5-phosphate pyrophosphate phosphoribosyltransferase, encoded by 469615.3.peg.707.
- H+ + Orotidine 5-phosphate => CO2 + UMP in the cytosol. Orotidine-5-Phosphate Decarboxylase (EC 4.1.1.23), encoded by 469615.3.peg.705.
- (S)-dihydroorotate + Menaquinone 8 => Menaquinol 8 + Orotate in the cytosol. dihydroorotic acid (menaquinone-8), encoded by 469615.3.peg.703 and 469615.3.peg.704.
- (S)-dihydroorotate + Fumarate => Orotate + Succinate in the cytosol. Fumarate dependent DHORD (EC 1.3.98.1), no gene assigned.
- (S)-dihydroorotate + O2 => Hydrogen peroxide + Orotate in the cytosol. (S)-Dihydroorotateoxygen oxidoreductase (EC 1.3.99.11), encoded by 469615.3.peg.703 and 469615.3.peg.704.
- ATP + Uridine => ADP + H+ + UMP in the cytosol. Uridine Kinase (ATP:Uridine) (EC 2.7.1.213, 2.7.1.48), encoded by 469615.3.peg.440.
- GTP + Uridine => GDP + H+ + UMP in the cytosol. uridine kinase (GTP:Uridine) (EC 2.7.1.48), encoded by 469615.3.peg.440.
- ITP(3-) + Uridine => H+ + IDP(3-) + UMP in the cytosol. Urik3 (EC 2.7.1.48), encoded by 469615.3.peg.440.
- dTTP + Uridine => dTDP + H+ + UMP in the cytosol. uridine kinase (dTTP:Uridine), no gene assigned.
- alpha-D-Ribose 5-phosphate + uracil <=> H2O + Pseudouridine 5-phosphate in the cytosol. yUMP synthetase, encoded by (469615.3.peg.108 and 469615.3.peg.476 and 469615.3.peg.587 and 469615.3.peg.643 and 469615.3.peg.956) or (469615.3.peg.1312 and 469615.3.peg.1466) or (469615.3.peg.1466 and 469615.3.peg.964).